AOryzifermentans (Anna-cell/mimeco): suberin monomers biosynthesis
Organism: an organism or community that the file does not name
47 reactions.

- ATP + CoA + Butyrate => PPi + H+ + AMP + Butyryl-CoA in the cytosol. Butanoate:CoA ligase (AMP-forming) (EC 6.2.1.3), no gene assigned. KEGG R01176; MetaNetX MNXR106852.
- ATP + CoA + fa1 => PPi + AMP + fa1coa in the cytosol. FACOAL140(ISO) (EC 6.2.1.3), no gene assigned.
- ATP + CoA + fa4 => PPi + AMP + fa4coa in the cytosol. FACOAL150(anteiso) (EC 6.2.1.3), no gene assigned.
- ATP + CoA + fa3 => PPi + AMP + fa3coa in the cytosol. FACOAL150(ISO) (EC 6.2.1.3), no gene assigned.
- ATP + CoA + fa6 => PPi + AMP + fa6coa in the cytosol. FACOAL160(ISO) (EC 6.2.1.3), no gene assigned.
- ATP + CoA + fa12 => PPi + AMP + fa12coa in the cytosol. FACOAL170(anteiso) (EC 6.2.1.3), no gene assigned.
- ATP + CoA + fa11 => PPi + AMP + fa11coa in the cytosol. FACOAL170(ISO) (EC 6.2.1.3), no gene assigned.
- ATP [cytosol] + CoA [cytosol] + H+ [extracellular space] + Decanoate [extracellular space] => PPi [cytosol] + 2 H+ [cytosol] + AMP [cytosol] + Decanoyl-CoA [cytosol]. fatty-acid-CoA ligase (decanoate transport via vectoral Co-A coupling) (EC 6.2.1.3), no gene assigned.
- H2O + Decanoyl-CoA => H+ + CoA + Decanoate in the cytosol. decanoyl-CoA hydrolase (EC 3.1.2.2), no gene assigned. MetaNetX MNXR122908.
- ATP + CoA + Decanoate => PPi + H+ + AMP + Decanoyl-CoA in the cytosol. fatty-acid--CoA ligase (decanoate), peroxisomal (EC 6.2.1.3), no gene assigned. MetaNetX MNXR118203.
- ATP [cytosol] + CoA [cytosol] + H+ [extracellular space] + ddca [extracellular space] => PPi [cytosol] + 2 H+ [cytosol] + AMP [cytosol] + Lauroyl-CoA [cytosol]. fatty-acid-CoA ligase (dodecanoate transport via vectoral Co-A coupling) (EC 6.2.1.3), no gene assigned.
- H2O + Lauroyl-CoA => H+ + CoA + ddca in the cytosol. lauroyl-CoA hydrolase (EC 3.1.2.2), no gene assigned. MetaNetX MNXR122907.
- ATP + CoA + ddca => PPi + H+ + AMP + Lauroyl-CoA in the cytosol. acyl-coenzyme A ligase (EC 6.2.1.3), no gene assigned. MetaNetX MNXR120051.
- ATP [cytosol] + CoA [cytosol] + H+ [extracellular space] + Myristic acid [extracellular space] => PPi [cytosol] + 2 H+ [cytosol] + AMP [cytosol] + Myristoyl-CoA [cytosol]. fatty-acid-CoA ligase (tetradecanoate transport via vectoral Co-A coupling) (EC 6.2.1.3), no gene assigned.
- H2O + Myristoyl-CoA => H+ + CoA + Myristic acid in the cytosol. myristoyl-CoA hydrolase (EC 3.1.2.2), no gene assigned. MetaNetX MNXR122906.
- ATP + CoA + Myristic acid => PPi + H+ + AMP + Myristoyl-CoA in the cytosol. acyl-coenzyme A ligase (EC 6.2.1.3), no gene assigned.
- ATP [cytosol] + CoA [cytosol] + H+ [extracellular space] + tetradecenoate [extracellular space] => PPi [cytosol] + H+ [cytosol] + AMP [cytosol] + Tetradecenoyl-CoA [cytosol]. fatty-acid-CoA ligase (tetradecenoate transport via vectoral Co-A coupling) (EC 6.2.1.3), no gene assigned.
- ATP [cytosol] + CoA [cytosol] + H+ [extracellular space] + Palmitate [extracellular space] => PPi [cytosol] + 2 H+ [cytosol] + AMP [cytosol] + Palmitoyl-CoA [cytosol]. fatty-acid-CoA ligase (hexadecanoate transport via vectoral Co-A coupling) (EC 6.2.1.3), no gene assigned.
- H2O + Palmitoyl-CoA => H+ + CoA + Palmitate in the cytosol. Palmitoyl-CoA hydrolase (EC 3.1.2.2), no gene assigned. KEGG R01274; MetaNetX MNXR99131.
- ATP + CoA + Palmitate => PPi + H+ + AMP + Palmitoyl-CoA in the cytosol. Palmitate:CoA ligase (AMP-forming) (EC 6.2.1.3), no gene assigned. KEGG R01280; MetaNetX MNXR99153.
- ATP [cytosol] + CoA [cytosol] + H+ [extracellular space] + hexadecenoate [extracellular space] => PPi [cytosol] + H+ [cytosol] + AMP [cytosol] + Hexadecenoyl-CoA [cytosol]. fatty-acid-CoA ligase (hexadecenoate transport via vectoral Co-A coupling) (EC 6.2.1.3), no gene assigned.
- ATP [cytosol] + CoA [cytosol] + H+ [extracellular space] + ocdca [extracellular space] => PPi [cytosol] + 2 H+ [cytosol] + AMP [cytosol] + strcoa [cytosol]. fatty-acid-CoA ligase (octadecanoate transport via vectoral Co-A coupling) (EC 6.2.1.3), no gene assigned.
- H2O + strcoa => H+ + CoA + ocdca in the cytosol. Stearoyl-CoA hydrolase (EC 3.1.2.2), no gene assigned. KEGG R08174; MetaNetX MNXR99133.
- ATP + CoA + ocdca => PPi + H+ + AMP + strcoa in the cytosol. acyl-coenzyme A ligase (EC 6.2.1.3), no gene assigned. MetaNetX MNXR99164.
- ATP [cytosol] + CoA [cytosol] + H+ [extracellular space] + octadecenoate [extracellular space] => PPi [cytosol] + H+ [cytosol] + AMP [cytosol] + Octadecenoyl-CoA [cytosol]. fatty-acid-CoA ligase (octadecenoate transport via vectoral Co-A coupling) (EC 6.2.1.3), no gene assigned.
- ATP [cytosol] + CoA [cytosol] + H+ [extracellular space] + Hexanoate [extracellular space] => PPi [cytosol] + 2 H+ [cytosol] + AMP [cytosol] + Hexanoyl-CoA [cytosol]. fatty-acid-CoA ligase (hexanoate transport via vectoral Co-A coupling) (EC 6.2.1.3), no gene assigned.
- ATP [cytosol] + CoA [cytosol] + H+ [extracellular space] + octanoate [extracellular space] => PPi [cytosol] + 2 H+ [cytosol] + AMP [cytosol] + Octanoyl-CoA [cytosol]. fatty-acid-CoA ligase (octanoate transport via vectoral Co-A coupling) (EC 6.2.1.3), no gene assigned.
- ATP + CoA + octanoate => PPi + H+ + AMP + Octanoyl-CoA in the cytosol. octanoyl-CoA ligase (EC 6.2.1.3), no gene assigned. MetaNetX MNXR99205.
- ATP + CoA + octadecynoate => PPi + AMP + Octadecynoyl-CoA in the cytosol. fatty-acid--CoA ligase (octadecynoate) (EC 6.2.1.3), no gene assigned.
- ATP + CoA + Fatty acid (Iso-C16:1) <=> PPi + H+ + AMP + Iso-C16:1 CoA in the cytosol. fatty-acid--CoA ligase (Iso-C16:1) (EC 6.2.1.3), no gene assigned.
- ATP + CoA + Fatty acid (Anteiso-C17:1) <=> PPi + H+ + AMP + Anteiso-C17:1 CoA in the cytosol. fatty-acid--CoA ligase (anteiso-C17:1) (EC 6.2.1.3), no gene assigned.
- ATP + CoA + Fatty acid (Iso-C17:1) <=> PPi + H+ + AMP + Iso-C17:1 CoA in the cytosol. fatty-acid--CoA ligase (Iso-C17:1) (EC 6.2.1.3), no gene assigned.
- ATP + CoA + fa1 => PPi + AMP + Iso-C14:0 CoA in the cytosol. fatty-acid--CoA ligase (Iso-C14:0) (EC 6.2.1.3), no gene assigned.
- ATP + CoA + fa4 => PPi + AMP + Anteiso-C15:0 CoA in the cytosol. fatty-acid--CoA ligase (anteiso-C15:0) (EC 6.2.1.3), no gene assigned.
- ATP + CoA + fa3 => PPi + AMP + Iso-C15:0 CoA in the cytosol. fatty-acid--CoA ligase (Iso-C15:0) (EC 6.2.1.3), no gene assigned.
- ATP + CoA + fa6 => PPi + AMP + Iso-C16:0 CoA in the cytosol. fatty-acid--CoA ligase (Iso-C16:0) (EC 6.2.1.3), no gene assigned.
- ATP + CoA + fa11 => PPi + AMP + Iso-C17:0 CoA in the cytosol. fatty-acid--CoA ligase (Iso-C17:0) (EC 6.2.1.3), no gene assigned.
- H2O + Icosanoyl-CoA => 2 H+ + CoA + Arachidic acid in the cytosol. Icosanoyl-CoA hydrolase (EC 3.1.2.2), no gene assigned. KEGG R08175; MetaNetX MNXR111749.
- H2O + Oleoyl-CoA => H+ + CoA + Oleate in the cytosol. Oleoyl-CoA hydrolase (EC 3.1.2.2), no gene assigned. KEGG R08176; MetaNetX MNXR111750.
- ATP + CoA + Oleate => PPi + H+ + AMP + cis-octadec-9-enoyl-coa in the cytosol. acyl coa transferase (c18:1(c9)) (EC 6.2.1.3), no gene assigned. MetaNetX MNXR122919.
- H2O + Linoleoyl-CoA => 2 H+ + CoA + Linoleate in the cytosol. Linoleoyl-CoA hydrolase (EC 3.1.2.2), no gene assigned. KEGG R08177; MetaNetX MNXR99136.
- H2O + alpha-Linolenoyl-CoA => 2 H+ + CoA + Linolenate in the cytosol. rxn11713 (EC 3.1.2.2), no gene assigned. KEGG R08178; MetaNetX MNXR99138.
- H2O + (5Z,8Z,11Z,14Z,17Z)-Icosapentaenoyl-CoA => 2 H+ + CoA + Eicosapentaenoic acid in the cytosol. rxn11714 (EC 3.1.2.2), no gene assigned. KEGG R08179; MetaNetX MNXR111751.
- H2O + (4Z,7Z,10Z,13Z,16Z,19Z)-Docosahexaenoyl-CoA => 2 H+ + CoA + Docosahexaenoic acid in the cytosol. rxn11715 (EC 3.1.2.2), no gene assigned. KEGG R08180; MetaNetX MNXR111752.
- H2O + gamma-Linolenoyl-CoA => 2 H+ + CoA + Gamolenic acid in the cytosol. rxn11716 (EC 3.1.2.2), no gene assigned. KEGG R08181; MetaNetX MNXR111753.
- H2O + 8,11,14-Icosatrienoyl-CoA => 2 H+ + CoA + 8,11,14-Icosatrienoate in the cytosol. rxn11717 (EC 3.1.2.2), no gene assigned. KEGG R08182; MetaNetX MNXR111754.
- H2O + Arachidonyl-CoA => 2 H+ + CoA + Arachidonate in the cytosol. rxn11718 (EC 3.1.2.2), no gene assigned. KEGG R08183; MetaNetX MNXR111755.